Methionine Metabolism in an organism or community that the file does not name
Subsystem of iECs_1301_b (domvie/RobustQ), a genome-scale metabolic model of an organism or community that the file does not name. It holds 13 reactions and 13 genes.

reaction | equation | compartment | EC | gene rule | PMID
S-adenosylhomocysteine nucleosidase | S-Adenosyl-L-homocysteine + H2O => S-Ribosyl-L-homocysteine + Adenine | cytoplasm | 3.2.2.9 | ECs0163 | -
S-ribosylhomocysteine cleavage enzyme | S-Ribosyl-L-homocysteine => L-Homocysteine + 4,5-dihydroxy-2,3-pentanedione | cytoplasm | 4.4.1.21 | ECs3549 | -
4,5-dihydroxy-2,3-pentanedione cyclization (spontaneous) | 4,5-dihydroxy-2,3-pentanedione => (2R,4S)-2-methyl-2,4-dihydroxydihydrofuran-3-one | cytoplasm | - | none (spontaneous) | -
(2R,4S)-2-methyl-2,3,3,4-tetrahydroxytetrahydrofuran synthesis (spontaneous) | H2O + (2R,4S)-2-methyl-2,4-dihydroxydihydrofuran-3-one => (2R,4S)-2-methyl-2,3,3,4-tetrahydroxytetrahydrofuran | cytoplasm | - | none (spontaneous) | -
methionine synthase | 5-Methyltetrahydrofolate + L-Homocysteine => 5,6,7,8-Tetrahydrofolate + L-Methionine + H+ | cytoplasm | 2.1.1.13 | ECs4937 or ECs4759 | -
methionine adenosyltransferase | L-Methionine + ATP + H2O => Diphosphate + Phosphate + S-Adenosyl-L-methionine | cytoplasm | 2.5.1.6 | ECs3818 | -
methionine oxidation (spontaneous) | L-Methionine + Hydrogen peroxide => H2O + L-Methionine Sulfoxide | cytoplasm | - | none (spontaneous) | -
L-methionine-S-oxide reductase | Reduced thioredoxin + L-Methionine Sulfoxide => Oxidized thioredoxin + H2O + L-Methionine | cytoplasm | 1.8.4.13, 1.8.4.14 | (ECs5197 and ECs3448) or (ECs5197 and ECs4714) | -
methionine oxidation 2 (spontaneous) | L-Methionine + Hydrogen peroxide => H2O + L-methionine-R-sulfoxide | cytoplasm | - | none (spontaneous) | -
L-methionine-R-sulfoxide reductase | L-methionine-R-sulfoxide + Reduced thioredoxin => L-Methionine + Oxidized thioredoxin + H2O | cytoplasm | 1.8.4.14 | (ECs2487 and ECs3448) or (ECs2487 and ECs4714) | -
homoserine O-succinyltransferase | L-Homoserine + Succinyl-CoA => CoA + O-Succinyl-L-homoserine | cytoplasm | 2.3.1.46 | ECs4931 | -
O-succinylhomoserine lyase (L-cysteine) | L-Cysteine + O-Succinyl-L-homoserine => H+ + Succinate + L-Cystathionine | cytoplasm | 2.5.1.48 | ECs4868 | -
cystathionine b-lyase | H2O + L-Cystathionine => Pyruvate + L-Homocysteine + Ammonium | cytoplasm | 4.4.1.8 | ECs2330 or ECs3892 | -